MetaCyc:3,8-divinyl-chlorophyllide a biosynthesis I (aerobic, light-dependent) in an organism or community that the file does not name
Subsystem of Model Exported from COBRA Toolbox (emilpaulitz/PCM), a genome-scale metabolic model of an organism or community that the file does not name. It holds 4 reactions and 6 genes.

- 4 H+, proton + Uroporphyrinogen_III → 4 CO2, carbon dioxide + Coproporphyrinogen_III in the chloroplast. uroporphyrinogen III decarboxylase d0 (EC 4.1.1.37), encoded by ATShahdara_2G38560 or ATShahdara_3G18640.
- O2, oxygen + 2 H+, proton + Coproporphyrinogen_III → 2 H2O, water + 2 CO2, carbon dioxide + Protoporphyrinogen_IX in the chloroplast. coproporphyrinogen III oxidase d0 (EC 1.3.3.3), encoded by ATShahdara_1G12360 or ATShahdara_4G13440.
- 3 O2, oxygen + Protoporphyrinogen_IX → 3 Hydrogen peroxide + Protoporphyrin in the chloroplast. protoporphyrinogen-IX:oxygen oxidoreductase (EC 1.3.3.4), encoded by ATShahdara_4G11820.
- Nicotinamide adenine dinucleotide phosphate - reduced + O2, oxygen + H+, proton + 13(1)-Hydroxy-magnesium-protoporphyrin IX 13-monomethyl ester → 2 H2O, water + Nicotinamide adenine dinucleotide phosphate + 13(1)-Oxo-magnesium-protoporphyrin IX 13-monomethyl ester in the chloroplast. magnesium-protoporphyrin IX monomethyl ester (oxidative) cyclase (EC 1.14.13.81), encoded by ATShahdara_3G52560.

Genes: ATShahdara_4G11820, ATShahdara_2G38560, ATShahdara_3G18640, ATShahdara_1G12360, ATShahdara_4G13440, ATShahdara_3G52560